176279.9 (emmamglass/PATHGENN): Fatty acid elongation
Organism: Staphylococcus epidermidis RP62A
8 reactions and 3 genes.
The model file names no subsystems; reactions are grouped by the subsystem or pathway that their identifiers have in BiGG, VMH, KEGG or MetaCyc, so a group may be only a fragment of its pathway.
Gene identifiers with a prefix, such as ser:SERP0032, appear to be sequence matches in KEGG and can belong to other species.

1. Acetyl-Coa C-Acyltransferase, Putative / 3-Ketoacyl-Coa Thiolase, Putative, EC 2.3.1.16, 2.3.1.9
   Butyryl-CoA + Acetyl-CoA <-> 3-Oxohexanoyl-CoA + CoA  (cytosol)
   Genes: ser:SERP0032 or ser:SERP0220

2. Enoyl-Coa Hydratase (C8:0), EC 4.2.1.17, 4.2.1.74
   (S)-Hydroxyoctanoyl-CoA <-> (2E)-Octenoyl-CoA + H2O  (cytosol)
   Genes: dex:HWD60_13890

3. Enoyl-Coa Hydratase (C6:0), EC 4.2.1.-, 4.2.1.17, 4.2.1.74
   (S)-Hydroxyhexanoyl-CoA <-> (2E)-Hexenoyl-CoA + H2O  (cytosol)
   Genes: dex:HWD60_13890

4. Enoyl-Coa Hydratase (C14:0), EC 4.2.1.17, 4.2.1.74
   (S)-3-Hydroxytetradecanoyl-CoA <-> (2E)-Tetradecenoyl-CoA + H2O  (cytosol)
   Genes: dex:HWD60_13890

5. Enoyl-Coa Hydratase (C12:0), EC 4.2.1.17, 4.2.1.74
   (S)-3-Hydroxydodecanoyl-CoA <-> (2E)-Dodecenoyl-CoA + H2O  (cytosol)
   Genes: dex:HWD60_13890

6. Enoyl-Coa Hydratase (C10:0), EC 4.2.1.17, 4.2.1.74
   (S)-Hydroxydecanoyl-CoA <-> (2E)-Decenoyl-CoA + H2O  (cytosol)
   Genes: dex:HWD60_13890

7. (3S)-3-Hydroxyacyl-CoA hydro-lyase, EC 4.2.1.-, 4.2.1.134, 4.2.1.17
   (S)-3-Hydroxyacyl-CoA <-> trans-2-Enoyl-CoA + H2O  (cytosol)
   Genes: dex:HWD60_13890

8. Enoyl-Coa Hydratase (C16:0), EC 4.2.1.17, 4.2.1.74
   (S)-3-Hydroxyhexadecanoyl-CoA <-> (2E)-Hexadecenoyl-CoA + H2O  (cytosol)
   Genes: dex:HWD60_13890

Genes: ser:SERP0032, ser:SERP0220, dex:HWD60_13890